stearate biosynthesis III (fungi) in Lachnobacterium bovis C6A12
Subsystem of Lachnobacterium_bovis_C6A12_[LacbovC6A12_FD]-draft (thh32/MiMiC2), a genome-scale metabolic model of Lachnobacterium bovis C6A12. It holds 16 reactions and 4 genes.

reaction | equation | compartment | EC | gene rule | PMID
(3R)-3-Hydroxypalmitoyl-[acyl-carrier-protein]:NADP+ oxidoreductase | NADP + R-3-hydroxypalmitoyl-acyl-carrierprotein- ⇌ H+ + NADPH + 3-oxohexadecanoyl-acp | cytosol | 1.1.1.100 | scaffold00005_106793_107506 | -
(3R)-3-Hydroxyhexanoyl-[acyl-carrier-protein]:NADP+ oxidoreductase | NADP + D-3-Hydroxyhexanoyl-[acp] ⇌ H+ + NADPH + 3-Oxohexanoyl-[acp] | cytosol | 1.1.1.100 | scaffold00005_106793_107506 | -
(3R)-3-Hydroxybutanoyl-[acyl-carrier protein]:NADP+ oxidoreductase | NADP + (R)-3-Hydroxybutanoyl-[acyl-carrier protein] ⇌ H+ + NADPH + Acetoacetyl-ACP | cytosol | 1.1.1.100 | scaffold00005_106793_107506 | -
(3R)-3-Hydroxydodecanoyl-[acyl-carrier-protein]:NADP+ oxidoreductase | NADP + D-3-Hydroxydodecanoyl-[acp] ⇌ H+ + NADPH + 3-oxododecanoyl-acp | cytosol | 1.1.1.100 | scaffold00005_106793_107506 | -
(3R)-3-Hydroxyoctanoyl-[acyl-carrier-protein]:NADP+ oxidoreductase | NADP + (R)-3-Hydroxyoctanoyl-[acyl-carrier protein] ⇌ H+ + NADPH + 3-oxooctanoyl-acp | cytosol | 1.1.1.100 | scaffold00005_106793_107506 | -
(3R)-3-Hydroxytetradecanoyl-[acyl-carrier-protein]:NADP+ oxidoreductase | NADP + HMA ⇌ H+ + NADPH + 3-oxotetradecanoyl-acp | cytosol | 1.1.1.100 | scaffold00005_106793_107506 | -
(3R)-3-Hydroxydecanoyl-[acyl-carrier-protein]:NADP+ oxidoreductase | H+ + NADPH + 3-oxodecanoyl-acp → NADP + (R)-3-Hydroxydecanoyl-[acyl-carrier protein] | cytosol | 1.1.1.100 | scaffold00005_106793_107506 | -
Octanoyl-[acyl-carrier protein]:malonyl-[acyl-carrier-protein] C-acyltransferase (decarboxylating) | H+ + Octanoyl-ACP + Malonyl-acyl-carrierprotein- → CO2 + 3-oxodecanoyl-acp + ACP | cytosol | 2.3.1.179, 2.3.1.41 | scaffold00005_107554_108795 or scaffold00005_102789_103712 | -
acetyl-CoA:[acyl-carrier-protein] S-acetyltransferase | Acetyl-CoA + ACP ⇌ CoA + Acetyl-ACP | cytosol | 2.3.1.180 | scaffold00005_102789_103712 | -
Acyl-[acyl-carrier-protein]:malonyl-[acyl-carrier-protein] C-acyltransferase (decarboxylating) | H+ + Malonyl-acyl-carrierprotein- + Acetyl-ACP → CO2 + Acetoacetyl-ACP + ACP | cytosol | 2.3.1.179, 2.3.1.41 | scaffold00005_107554_108795 or scaffold00005_102789_103712 | -
Malonyl-CoA:[acyl-carrier-protein] S-malonyltransferase | Malonyl-CoA + ACP → CoA + Malonyl-acyl-carrierprotein- | cytosol | 2.3.1.39 | scaffold00005_105823_106707 | -
Tetradecanoyl-[acyl-carrier protein]:malonyl-[acyl-carrier-protein] C-acyltransferase (decarboxylating) | H+ + Malonyl-acyl-carrierprotein- + Myristoyl-ACP → CO2 + 3-oxohexadecanoyl-acp + ACP | cytosol | 2.3.1.179, 2.3.1.41 | scaffold00005_107554_108795 or scaffold00005_102789_103712 | -
dodecanoyl-[acyl-carrier-protein]:malonyl-[acyl-carrier-protein] C-acyltransferase (decarboxylating) | H+ + Malonyl-acyl-carrierprotein- + Dodecanoyl-ACP → CO2 + 3-oxotetradecanoyl-acp + ACP | cytosol | 2.3.1.179, 2.3.1.41 | scaffold00005_107554_108795 or scaffold00005_102789_103712 | -
butyryl-[acyl-carrier protein]:malonyl-[acyl-carrier-protein] C-acyltransferase (decarboxylating) | H+ + Malonyl-acyl-carrierprotein- + Butyryl-ACP → CO2 + 3-Oxohexanoyl-[acp] + ACP | cytosol | 2.3.1.179, 2.3.1.41 | scaffold00005_107554_108795 or scaffold00005_102789_103712 | -
Decanoyl-[acyl-carrier protein]:malonyl-[acyl-carrier-protein] C-acyltransferase (decarboxylating) | H+ + Malonyl-acyl-carrierprotein- + Decanoyl-ACP → CO2 + 3-oxododecanoyl-acp + ACP | cytosol | 2.3.1.179, 2.3.1.41 | scaffold00005_107554_108795 or scaffold00005_102789_103712 | -
hexanoyl-[acyl-carrier protein]:malonyl-[acyl-carrier-protein] C-acyltransferase (decarboxylating) | H+ + Malonyl-acyl-carrierprotein- + Hexanoyl-ACP → CO2 + 3-oxooctanoyl-acp + ACP | cytosol | 2.3.1.179, 2.3.1.41 | scaffold00005_107554_108795 or scaffold00005_102789_103712 | -